A KEGG organism pathway
Organism: Mycobacterium tuberculosis BT2 (Prokaryotes > Bacteria > Actinomycetota > Mycobacterium)
Projected from a reference pathway through KEGG orthologs, so not all of it need apply to this organism.

Reaction sequence 1:
Step 1: D-Fructose 6-phosphate => D-Glucosamine 6-phosphate. L-Glutamine + D-Fructose 6-phosphate <=> L-Glutamate + D-Glucosamine 6-phosphate (R00768, EC 2.6.1.16). Catalysed by glutamine---fructose-6-phosphate transaminase (isomerizing): glmS (HKBT2_3648).
Step 2: D-Glucosamine 6-phosphate <=> alpha-D-Glucosamine 1-phosphate. alpha-D-Glucosamine 1-phosphate <=> D-Glucosamine 6-phosphate (R02060, EC 5.4.2.10). Catalysed by phosphoglucosamine mutase: glmM (HKBT2_3653).
Step 3: alpha-D-Glucosamine 1-phosphate => N-Acetyl-alpha-D-glucosamine 1-phosphate. Acetyl-CoA + alpha-D-Glucosamine 1-phosphate <=> CoA + N-Acetyl-alpha-D-glucosamine 1-phosphate (R05332, EC 2.3.1.157). Catalysed by bifunctional UDP-N-acetylglucosamine pyrophosphorylase / glucosamine-1-phosphate N-acetyltransferase: glmU (HKBT2_1075).
Step 4: N-Acetyl-alpha-D-glucosamine 1-phosphate => UDP-N-acetyl-alpha-D-glucosamine. UTP + N-Acetyl-alpha-D-glucosamine 1-phosphate <=> Diphosphate + UDP-N-acetyl-alpha-D-glucosamine (R00416, EC 2.7.7.23). Catalysed by bifunctional UDP-N-acetylglucosamine pyrophosphorylase / glucosamine-1-phosphate N-acetyltransferase: glmU.
Step 5: UDP-N-acetyl-alpha-D-glucosamine => UDP-N-acetyl-3-(1-carboxyvinyl)-D-glucosamine. Phosphoenolpyruvate + UDP-N-acetyl-alpha-D-glucosamine <=> UDP-N-acetyl-3-(1-carboxyvinyl)-D-glucosamine + Orthophosphate (R00660, EC 2.5.1.7). Catalysed by UDP-N-acetylglucosamine 1-carboxyvinyltransferase: murA (HKBT2_1402).
Step 6: UDP-N-acetyl-3-(1-carboxyvinyl)-D-glucosamine => UDP-N-acetylmuramate. UDP-N-acetylmuramate + NAD+ <=> UDP-N-acetyl-3-(1-carboxyvinyl)-D-glucosamine + NADH + H+ (R03191, EC 1.3.1.98). Catalysed by UDP-N-acetylmuramate dehydrogenase: murB (HKBT2_0502). Alternatively: UDP-N-acetylmuramate + NADP+ <=> UDP-N-acetyl-3-(1-carboxyvinyl)-D-glucosamine + NADPH + H+ (R03192, EC 1.3.1.98). Catalysed by UDP-N-acetylmuramate dehydrogenase: murB.

Reaction sequence 2:
Step 1: alpha-D-Glucose => alpha-D-Glucose 6-phosphate. ATP + alpha-D-Glucose <=> ADP + alpha-D-Glucose 6-phosphate (R01786, EC 2.7.1.2). Catalysed by glucokinase: HKBT2_0683. Alternatively: Polyphosphate + alpha-D-Glucose <=> Polyphosphate + alpha-D-Glucose 6-phosphate (R02189, EC 2.7.1.63). Catalysed by polyphosphate glucokinase: ppgK (HKBT2_2848).
Step 2: alpha-D-Glucose 6-phosphate <=> D-Glucose 1-phosphate. D-Glucose 1-phosphate <=> alpha-D-Glucose 6-phosphate (R00959, EC 5.4.2.2). Catalysed by phosphoglucomutase: pgmA (HKBT2_3228).
Step 3: D-Glucose 1-phosphate <=> UDP-glucose. UTP + D-Glucose 1-phosphate <=> Diphosphate + UDP-glucose (R00289, EC 2.7.7.9). Catalysed by UTP--glucose-1-phosphate uridylyltransferase: galU (HKBT2_1048).

Reaction sequence 3:
Step 1: D-Fructose 6-phosphate <=> D-Mannose 6-phosphate. D-Mannose 6-phosphate <=> D-Fructose 6-phosphate (R00772, EC 5.3.1.8). Catalysed by mannose-6-phosphate isomerase: manA (HKBT2_3438).
Step 2: D-Mannose 6-phosphate <=> D-Mannose 1-phosphate (R01818, EC 5.4.2.8). Catalysed by phosphomannomutase: pmmB (HKBT2_3493), manB1 (HKBT2_3440).
Step 3: D-Mannose 1-phosphate <=> GDP-mannose. GTP + D-Mannose 1-phosphate <=> Diphosphate + GDP-mannose (R00885, EC 2.7.7.13). Catalysed by mannose-1-phosphate guanylyltransferase: manB2 (HKBT2_3449).

Reaction sequence 4:
Step 1: alpha-D-Galactose => alpha-D-Galactose 1-phosphate. ATP + alpha-D-Galactose <=> ADP + alpha-D-Galactose 1-phosphate (R01092, EC 2.7.1.6). Catalysed by galactokinase: HKBT2_0650.
Step 2: alpha-D-Galactose 1-phosphate <=> UDP-alpha-D-galactose. UDP-glucose + alpha-D-Galactose 1-phosphate <=> D-Glucose 1-phosphate + UDP-alpha-D-galactose (R00955, EC 2.7.7.12). Catalysed by UDPglucose--hexose-1-phosphate uridylyltransferase: HKBT2_0648.

Reaction sequence 5:
Step 1: UDP-glucose <=> UDP-alpha-D-galactose (R00291, EC 5.1.3.2). Catalysed by UDP-glucose 4-epimerase: galE2 (HKBT2_0523), galE1 (HKBT2_3843), HKBT2_3679.
Step 2: UDP-alpha-D-galactose <=> UDP-alpha-D-galactofuranose (R00505, EC 5.4.99.9). Catalysed by UDP-galactopyranose mutase: glf (HKBT2_4031).

Further reactions:
UDP-glucose => UDP-glucuronate. UDP-glucose + H2O + 2 NAD+ <=> UDP-glucuronate + 2 NADH + 2 H+ (R00286, EC 1.1.1.22). Catalysed by UDPglucose 6-dehydrogenase: udgA (HKBT2_0339).
N-Acetyl-D-glucosamine 6-phosphate => D-Glucosamine 6-phosphate. N-Acetyl-D-glucosamine 6-phosphate + H2O <=> D-Glucosamine 6-phosphate + Acetate (R02059, EC 3.5.1.25). Catalysed by N-acetylglucosamine-6-phosphate deacetylase: nagA (HKBT2_3525).
Chitobiose => N-Acetyl-D-glucosamine. Chitobiose + H2O <=> 2 N-Acetyl-D-glucosamine (R00022, EC 3.2.1.52). Catalysed by beta-N-acetylhexosaminidase: lpqI (HKBT2_0254).
alpha-D-Glucose 6-phosphate <=> beta-D-Fructose 6-phosphate (R02740, EC 5.3.1.9). Catalysed by glucose-6-phosphate isomerase: pgi (HKBT2_0995).
alpha-D-Glucose 6-phosphate <=> D-Fructose 6-phosphate (R13199, EC 5.3.1.9). Catalysed by glucose-6-phosphate isomerase: pgi.
D-Glucose 1-phosphate <=> ADP-glucose. ATP + D-Glucose 1-phosphate <=> Diphosphate + ADP-glucose (R00948, EC 2.7.7.27). Catalysed by glucose-1-phosphate adenylyltransferase: glgC (HKBT2_1296).
UDP-L-arabinose <=> UDP-L-arabinofuranose (R09009, EC 5.4.99.9). Catalysed by UDP-galactopyranose mutase: glf.
GDP-L-fucose <=> GDP-4-dehydro-6-deoxy-D-mannose. GDP-L-fucose + NADP+ <=> GDP-4-dehydro-6-deoxy-D-mannose + NADPH + H+ (R05692, EC 1.1.1.271). Catalysed by GDP-L-fucose synthase: epiA (HKBT2_1619).

Other genes on the map:
gmdA (HKBT2_1618): GDP-D-mannose dehydratase [K01711; EC 4.2.1.47]
gca (HKBT2_0121): GDP-mannose 4,6-dehydratase [K15856; EC 1.1.1.281]

Name of this pathway: Amino sugar and nucleotide sugar metabolism - Mycobacterium tuberculosis BT2
KEGG pathway mtuu00520
Class: Metabolism > Glycan biosynthesis and metabolism

Modules complete in this genome:
UDP-Glc biosynthesis, Glc => UDP-Glc (M00549)
UDP-Gal biosynthesis, Gal => UDP-Gal (M00554)
UDP-GlcNAc biosynthesis, prokaryotes, Fru-6P => UDP-GlcNAc (M00909)
UDP-MurNAc biosynthesis, Fru-6P => UDP-MurNAc (M00995)
UDP-Galf biosynthesis, UDP-Glc => UDP-Galf (M01004)
GDP-Man biosynthesis, Fru-6P => GDP-Man (M01000)
